Lreu_LR19 (Lactobacillus_reuteri_MM41A_GEM): Oxidative Phosphorylation
Organism: Limosilactobacillus reuteri
8 reactions and 15 genes.
The model file names no subsystems; reactions are grouped by the subsystem or pathway that their identifiers have in BiGG, VMH, KEGG or MetaCyc, so a group may be only a fragment of its pathway.

1. L-Lactate dehydrogenase (ubiquinone) (L_LACD2), EC 1.1.2.3
   L-Lactate + Ubiquinone-8 -> Pyruvate + Ubiquinol-8  (cytosol)
   Genes: (DKZ27_03380 and b0308_missing and DKZ27_03375) or b3605_missing

2. L-Lactate dehydrogenase (menaquinone) (L_LACD3), EC 1.1.2.3
   L-Lactate + Menaquinone 8 -> Menaquinol 8 + Pyruvate  (cytosol)
   Genes: (b0308_missing and DKZ27_03380 and DKZ27_03375) or b3605_missing

3. NADH dehydrogenase (menaquinone-8 & 0 protons) (NADH10)
   H+ + Menaquinone 8 + NADH -> Menaquinol 8 + NAD+  (cytosol)
   Genes: b0046_missing or DKZ27_01965 or b3713_missing or b1004_missing

4. NADH dehydrogenase (ubiquinone-8 ) (NADH5)
   H+ + NADH + Ubiquinone-8 -> NAD+ + Ubiquinol-8  (cytosol)
   Genes: b3713_missing or DKZ27_01965 or b0046_missing or b1004_missing

5. NADH dehydrogenase (demethylmenaquinone-8 & 0 protons) (NADH9)
   2-Demethylmenaquinone 8 + H+ + NADH -> 2-Demethylmenaquinol 8 + NAD+  (cytosol)
   Genes: b0046_missing or DKZ27_01965 or b1004_missing or b3713_missing

6. Polyphosphate kinase (PPK)
   ATP + Phosphate -> ADP + Diphosphate  (cytosol)
   Genes: DKZ27_01040

7. Polyphosphate kinase (PPK2)
   ATP + Diphosphate -> ADP + Inorganic triphosphate  (cytosol)
   Genes: DKZ27_01040

8. Thioredoxin reductase (NADPH) (TRDR), EC 1.6.4.5, 1.8.1.9
   H+ + NADPH + Oxidized thioredoxin -> NADP+ + Reduced thioredoxin  (cytosol)
   Genes: ((DKZ27_03385 or DKZ27_06965) or ((DKZ27_03385 and b3781_missing) or (b2582_missing and DKZ27_03385))) or (DKZ27_07020 or DKZ27_05555 or DKZ27_03385)